One subsystem of 33025.13 (emmamglass/ProbioticsAndWomensHealth), a genome-scale metabolic model of Phascolarctobacterium faecium: 17 reactions and 28 genes.
The model file names no subsystems; reactions are grouped by the subsystem or pathway that their identifiers have in BiGG, VMH, KEGG or MetaCyc, so a group may be only a fragment of its pathway.
The model names genes by KEGG entries, such as pfac:PFJ30894_02014. These are probably homologs, not this organism's own genes.

- 2-Oxosuccinamate + H2O <-> Oxaloacetate + NH3 in the cytosol. 2-Oxosuccinamate amidohydrolase (EC 3.5.1.-, 3.5.1.3), encoded by pfac:PFJ30894_02014 or cthm:CFE_0449.
- 2-Oxoglutarate + L-Aspartate <-> L-Glutamate + Oxaloacetate in the cytosol. 2-oxoglutarate-glutamate aminotransferase (EC 2.6.1.1), encoded by pfac:PFJ30894_01276 or pfac:PFJ30894_01510.
- NADP + 2 L-Glutamate <-> NADPH + 2-Oxoglutarate + L-Glutamine + H+ in the cytosol. GOGAT (EC 1.4.1.13), encoded by abat:CFX1CAM_1628 or dori:FH5T_11755 or pfac:PFJ30894_02215 or pfac:PFJ30894_02216 or pfac:PFJ30894_00015 or pfac:PFJ30894_01666 or sva:SVA_2724 or pfac:PFJ30894_00788.
- H2O + NADP + L-Glutamate <-> NADPH + NH3 + 2-Oxoglutarate + H+ in the cytosol. Glutamate Dehydrogenase 2 (EC 1.4.1.3, 1.4.1.4), encoded by abat:CFX1CAM_1628 or dori:FH5T_11755 or mbj:KQ51_01037 or pfac:PFJ30894_02215 or pfac:PFJ30894_02216 or pfac:PFJ30894_00015 or pfac:PFJ30894_01666 or sva:SVA_2724 or pfac:PFJ30894_00788.
- 2-Oxoglutaramate + H2O <-> NH3 + 2-Oxoglutarate in the cytosol. 2-Oxoglutaramate amidohydrolase (EC 3.5.1.-, 3.5.1.111, 3.5.1.3), encoded by pfac:PFJ30894_02014 or cthm:CFE_0449.
- 2-Oxoglutarate + L-Alanine <-> Pyruvate + L-Glutamate in the cytosol. ALT (EC 2.6.1.2), encoded by lrn:CMV25_06685.
- L-Glutamine + D-fructose-6-phosphate <-> D-Glucosamine phosphate + L-Glutamate in the cytosol. Glucosamine--Fructose-6-Phosphate Aminotransferase (Isomerizing) (EC 2.6.1.16), encoded by pfac:PFJ30894_02115.
- ATP + NH3 + L-Glutamate -> ADP + Phosphate + L-Glutamine + H+ in the cytosol. Glutamate-Ammonia Ligase (EC 6.3.1.2), encoded by pfac:PFJ30894_00577 or pfac:PFJ30894_01142.
- H2O + ATP + L-Aspartate + L-Glutamine -> L-Asparagine + PPi + AMP + L-Glutamate + 2 H+ in the cytosol. AS (EC 6.3.5.4), encoded by cai:Caci_5966.
- H2O + NAD + L-Glutamate <-> NADH + NH3 + 2-Oxoglutarate + H+ in the cytosol. L-Glutamate:NAD+ oxidoreductase (deaminating) (EC 1.4.1.2, 1.4.1.3, 1.4.1.4), encoded by pfac:PFJ30894_01013.
- 1-Pyrroline-5-carboxylate + 2 H2O + NAD <-> NADH + L-Glutamate + H+ in the cytosol. (S)-1-Pyrroline-5-Carboxylate:Nad+ Oxidoreductase (EC 1.5.1.12), no gene assigned.
- H2O + L-Asparagine -> NH3 + L-Aspartate in the cytosol. ASNN (EC 3.5.1.1, 3.5.1.38), encoded by pfac:PFJ30894_00490 or pfac:PFJ30894_00781.
- L-Aspartate <-> Fumarate + NH3 in the cytosol. L-Aspartate ammonia-lyase (EC 3.5.1.38, 4.3.1.1), encoded by slr:L21SP2_1966.
- L-Argininosuccinate <-> L-Arginine + Fumarate in the cytosol. 2-(Nomega-L-arginino)succinate arginine-lyase (fumarate-forming) (EC 4.3.2.1), encoded by pfac:PFJ30894_02120.
- Citrulline + ATP + L-Aspartate -> L-Argininosuccinate + PPi + AMP + 2 H+ in the cytosol. ARGSS (EC 6.3.4.5), encoded by pfac:PFJ30894_02121.
- L-Aspartate <-> D-Aspartate in the cytosol. Aspartate Racemase (EC 5.1.1.13), encoded by pfac:PFJ30894_02184.
- H2O + L-Glutamine -> NH3 + L-Glutamate in the cytosol. GLUN (EC 3.5.1.2, 3.5.1.38, 6.3.5.4), encoded by haxi:HAALTHF_04080n or pfac:PFJ30894_01897 or pfac:PFJ30894_01896.

Subsystem: Alanine, aspartate and glutamate metabolism